AGORA2 Helicobacter pylori UM034: Citric acid cycle
Organism: Helicobacter pylori UM034
15 reactions and 17 genes.
Reactions are grouped by the subsystem they have in other AGORA2 strains.

- Citrate ⇌ cis-Aconitate + H2O in the cytoplasm. aconitase (half-reaction A, Citrate hydro-lyase) (EC 4.2.1.3), encoded by H267_RS0100430. MetaNetX MNXR443.
- cis-Aconitate + H2O ⇌ Isocitrate in the cytoplasm. aconitase (half-reaction B, Isocitrate hydro-lyase) (EC 4.2.1.3), encoded by H267_RS0100430. MetaNetX MNXR30609.
- Isocitrate + NADP+ → 2-Oxoglutarate + CO2 + NADPH in the cytoplasm. Isocitrate Dehydrogenase (NADP) (EC 1.1.1.42), encoded by 1287064.3.1301_7.peg.
- CO2 + Reduced ferredoxin + Succinyl-CoA ⇌ 2-Oxoglutarate + CoA + Oxidized ferredoxin + H+ in the cytoplasm. 2-oxoglutarate synthase (rev) (EC 1.2.7.3), encoded by 1287064.3.1119_16.peg or 1287064.3.1120_14.peg or 1287064.3.1121_15.peg or 1287064.3.1122_17.peg. MetaNetX MNXR84838.
- Citrate + CoA + H+ ⇌ Acetyl-CoA + H2O + Oxaloacetate in the cytoplasm. Oxaloacetate synthase, reversible (EC 2.3.3.1, 2.3.3.3, 4.1.3.7), encoded by 1287064.3.1299.peg. MetaNetX MNXR1298.
- FAD + L-malate ⇌ FADH2 + Oxaloacetate in the cytoplasm. (S)-Malate:FAD oxidoreductase (EC 1.1.5.4), encoded by WP_024116476.1 or H267_RS0100985. MetaNetX MNXR82305.
- ITP(3-) + Oxaloacetate → CO2 + IDP(3-) + Phosphoenolpyruvate in the cytoplasm. ITP oxaloacetate carboxy lyase adding ITP phosphoenolpyruvate forming, irreversible, encoded by H267_RS0100770.
- FADH2 + Ubiquinone-8 ⇌ FAD + Ubiquinol-8 in the cytoplasm. succinate dehyrdogenase (EC 1.3.99.1), encoded by H267_RS0105140 and H267_RS0105135. MetaNetX MNXR84240.
- Fumarate + Menaquinol 8 → Menaquinone 8 + Succinate in the cytoplasm. fumarate reductase (EC 1.3.99.1), encoded by 1287064.3.1015_25.peg or 1287064.3.1016_22.peg. MetaNetX MNXR26704.
- L-malate + Menaquinone 8 → Menaquinol 8 + Oxaloacetate in the cytoplasm. Malate dehydrogenase (menaquinone 8 as acceptor) (EC 1.1.5.4), encoded by 1287064.3.199_40.peg. MetaNetX MNXR26688.
- FAD + Succinate ⇌ FADH2 + Fumarate in the cytoplasm. succinate dehydrogenase (EC 1.3.5.2), encoded by (unknown gene and H267_RS0105135 and H267_RS0105140) or WP_024117069.1. MetaNetX MNXR82874.
- 2-Demethylmenaquinol 8 + Fumarate → 2-Demethylmenaquinone 8 + Succinate in the cytoplasm. fumarate reductase (EC 1.3.99.1), encoded by 1287064.3.1015_25.peg or 1287064.3.1016_22.peg. MetaNetX MNXR69006.
- Fumarate + Ubiquinol-8 → Ubiquinone-8 + Succinate in the cytoplasm. fumarate reductase (EC 1.3.99.1), no gene assigned.
- Fumarate + H2O ⇌ L-malate in the cytoplasm. Fumarase (EC 4.2.1.2), encoded by 1287064.3.915_36.peg. Rhea 12463; KEGG R01082; MetaNetX MNXR99705.
- L-malate + Ubiquinone-8 → Oxaloacetate + Ubiquinol-8 in the cytoplasm. Malate dehydrogenase (ubiquinone 8 as acceptor) (EC 1.1.5.4), encoded by 1287064.3.199_40.peg. MetaNetX MNXR69427.

Genes: H267_RS0100430, 1287064.3.1015_25.peg, 1287064.3.1016_22.peg, 1287064.3.915_36.peg, 1287064.3.1301_7.peg, WP_024116476.1, H267_RS0100985, 1287064.3.199_40.peg, H267_RS0100770, 1287064.3.1299.peg, 1287064.3.1119_16.peg, 1287064.3.1120_14.peg, 1287064.3.1121_15.peg, 1287064.3.1122_17.peg, H267_RS0105135, H267_RS0105140, WP_024117069.1